Cardiolipin Biosynthesis CL(i-12:0/i-18:0/a-25:0/18:2(9Z,11Z))[rac] (SMP0575010)

Organism: Bos taurus
Category: Metabolite Pathway / Metabolic
Propagated by homology from SMP0462074

Summary
Cardiolipin (CL) is an important component of the inner mitochondrial membrane where it constitutes about 20% of the total lipid composition. It is essential for the optimal function of numerous enzymes that are involved in mitochondrial energy metabolism (Wikipedia). Cardiolipin biosynthesis occurs mainly in the mitochondria, but there also exists an alternative synthesis route for CDP-diacylglycerol that takes place in the endoplasmic reticulum. This second route may supplement this pathway. All membrane-localized enzymes are coloured dark green in the image. First, dihydroxyacetone phosphate (or glycerone phosphate) from glycolysis is used by the cytosolic enzyme glycerol-3-phosphate dehydrogenase [NAD(+)] to synthesize sn-glycerol 3-phosphate. Second, the mitochondrial outer membrane enzyme glycerol-3-phosphate acyltransferase esterifies an acyl-group to the sn-1 position of sn-glycerol 3-phosphate to form 1-acyl-sn-glycerol 3-phosphate (lysophosphatidic acid or LPA). Third, the enzyme 1-acyl-sn-glycerol-3-phosphate acyltransferase converts LPA into phosphatidic acid (PA or 1,2-diacyl-sn-glycerol 3-phosphate) by esterifying an acyl-group to the sn-2 position of the glycerol backbone. PA is then transferred to the inner mitochondrial membrane to continue cardiolipin synthesis. Fourth, magnesium-dependent phosphatidate cytidylyltransferase catalyzes the conversion of PA into CDP-diacylglycerol. Fifth, CDP-diacylglycerol--glycerol-3-phosphate 3-phosphatidyltransferase synthesizes phosphatidylglycerophosphate (PGP). Sixth, phosphatidylglycerophosphatase and protein-tyrosine phosphatase dephosphorylates PGP to form phosphatidylglycerol (PG). Last, cardiolipin synthase catalyzes the synthesis of cardiolipin by transferring a phosphatidyl group from a second CDP-diacylglycerol to PG. It requires a divalent metal cation cofactor.

Proteins
Glycerol-3-phosphate dehydrogenase [NAD(+)], cytoplasmic (GPD1, Q5EA88); Glycerol-3-phosphate dehydrogenase [NAD(+)], cytoplasmic (GPD1, Q2HJE6); Phosphatidate cytidylyltransferase 2 (CDS2, A0JNC1); CDP-diacylglycerol--glycerol-3-phosphate 3-phosphatidyltransferase, mitochondrial (PGS1, Q2KJ28); Glycerol-3-phosphate acyltransferase; 1-Acyl-sn-glycerol-3-phosphate acyltransferase epsilon; Phosphatidylglycerophosphatase and protein-tyrosine phosphatase 1; Cardiolipin synthase

Genes in the diagram
GPAM, AGPAT4, PTPMT1, CRLS1

Metabolites
CDP-DG(a-25:0/18:2(9Z,11Z)); CDP-DG(i-12:0/i-18:0); Coenzyme A; Cytidine monophosphate; Cytidine triphosphate; Dihydroxyacetone phosphate; Glycerol 3-phosphate; Hydrogen Ion; Isododecanoyl-CoA; Isooctadecanoyl-CoA; LysoPA(i-12:0/0:0); NAD; NADH; PA(i-12:0/i-18:0); PG(16:0/16:0); PGP(i-12:0/i-18:0); Phosphate; Pyrophosphate; Water

Reactions among these elements
1. Dihydroxyacetone phosphate + NADH => Glycerol 3-phosphate + NAD; enzyme: Glycerol-3-phosphate dehydrogenase [NAD(+)], cytoplasmic (GPD1)
2. Isododecanoyl-CoA + Glycerol 3-phosphate => Coenzyme A + LysoPA(i-12:0/0:0); enzyme: Glycerol-3-phosphate acyltransferase
3. LysoPA(i-12:0/0:0) + Isooctadecanoyl-CoA => PA(i-12:0/i-18:0) + Coenzyme A; enzyme: 1-Acyl-sn-glycerol-3-phosphate acyltransferase epsilon
4. Cytidine triphosphate + PA(i-12:0/i-18:0) => Pyrophosphate + CDP-DG(i-12:0/i-18:0); enzyme: Phosphatidate cytidylyltransferase 2
5. CDP-DG(i-12:0/i-18:0) + Glycerol 3-phosphate => PGP(i-12:0/i-18:0) + Cytidine monophosphate; enzyme: CDP-diacylglycerol--glycerol-3-phosphate 3-phosphatidyltransferase, mitochondrial

References
PMID 16305752, PMID 16276094, PMID 19393038